One subsystem of AGORA2 Salmonella enterica enterica sv Typhimurium LT2, a genome-scale metabolic model of Salmonella enterica enterica sv Typhimurium LT2, version 2.01: 3 reactions and 2 genes.

- Nicotinamide adenine dinucleotide - reduced + 2 Nitric oxide + 2 O2 -> proton + Nicotinamide adenine dinucleotide + 2 Nitrate in the cytosol. nitric oxide dioxygenase (EC 1.14.12.17), encoded by 99287.12.2697_88.peg.
- Nicotinamide adenine dinucleotide phosphate - reduced + 2 Nitric oxide + 2 O2 -> proton + Nicotinamide adenine dinucleotide phosphate + 2 Nitrate in the cytosol. nitric oxide dioxygenase (EC 1.14.12.17), encoded by 99287.12.2697_88.peg.
- Water + 2 proton + (-)-Ureidoglycolate -> Carbon dioxide + glyoxylate + 2 Ammonium in the cytosol. Ureidoglycolate hydrolase (EC 3.5.3.19), encoded by 99287.1.peg.500.

Subsystem: Nitrogen metabolism